A KEGG organism pathway
Organism: Aureimonas sp. SA4125 (Prokaryotes > Bacteria > Alphaproteobacteria > Aureimonas)
Derived from the reference map by orthology, which does not show that the pathway is active here.

[Reaction sequence 1]
1) Sulfate => Adenylyl sulfate. ATP + Sulfate <=> Diphosphate + Adenylyl sulfate (R00529, EC 2.7.7.4). Catalysed by bifunctional enzyme CysN/CysC: Sa4125_04980, Sa4125_14520; sulfate adenylyltransferase subunit 1: Sa4125_42830; sulfate adenylyltransferase subunit 2: cysD_1 (Sa4125_04970), cysD_2 (Sa4125_14530), cysD_3 (Sa4125_42820).
2) Adenylyl sulfate => 3'-Phosphoadenylyl sulfate. ATP + Adenylyl sulfate <=> ADP + 3'-Phosphoadenylyl sulfate (R00509, EC 2.7.1.25). Catalysed by bifunctional enzyme CysN/CysC: Sa4125_04980, Sa4125_14520.
3) 3'-Phosphoadenylyl sulfate => Sulfite. Thioredoxin + 3'-Phosphoadenylyl sulfate <=> Thioredoxin disulfide + Sulfite + Adenosine 3',5'-bisphosphate (R02021, EC 1.8.4.8). Catalysed by phosphoadenosine phosphosulfate reductase: Sa4125_42810.
4) Sulfite => Hydrogen sulfide. Hydrogen sulfide + 3 NADP+ + 3 H2O <=> Sulfite + 3 NADPH + 3 H+ (R00858, EC 1.8.1.2). Catalysed by sulfite reductase (NADPH) hemoprotein beta-component: cysI (Sa4125_42790).

[Further reactions]
  Thiosulfate => Sulfate. Thiosulfate + 5 H2O + 8 Ferricytochrome c <=> 2 Sulfate + 8 Ferrocytochrome c + 10 H+ (R10151). Catalysed by sulfur-oxidizing protein SoxY: Sa4125_38770.
  Hydrogen sulfide => L-Cysteine. O-Acetyl-L-serine + Hydrogen sulfide <=> L-Cysteine + Acetate (R00897, EC 2.5.1.47). Catalysed by cysteine synthase: Sa4125_12650, cysK (Sa4125_46800).

The pathway described above: Sulfur cycle - Aureimonas sp. SA4125
KEGG pathway auz01320
Class: Pathway map

[Modules complete in this genome]
  Cysteine biosynthesis, serine => cysteine (M00021)
